NM10 (wtscott31/megasphaera-mjr8396c-gem): reductive TCA cycle II
Organism: an organism or community that the file does not name
12 reactions and 8 genes.

- ATP + CoA + Succinate <=> ADP + Phosphate + Succinyl-CoA in the cytosol. Succinate:CoA ligase (ADP-forming) (EC 6.2.1.5), no gene assigned. KEGG R00405; MetaNetX MNXR104635.
- L-Malate <=> H2O + Fumarate in the cytosol. (S)-malate hydro-lyase (fumarate-forming) (EC 4.2.1.2), encoded by APHY01000021_1_15 or APHY01000042_1_17 or APHY01000058_1_11. KEGG R01082; MetaNetX MNXR99705.
- Citrate <=> Isocitrate in the cytosol. citrate hydroxymutase (EC 4.2.1.3), encoded by APHY01000005_1_10. KEGG R01324; MetaNetX MNXR95384.
- Isocitrate <=> H2O + cis-Aconitate in the cytosol. isocitrate hydro-lyase (cis-aconitate-forming) (EC 4.2.1.3), encoded by APHY01000005_1_10. KEGG R01900; MetaNetX MNXR95387.
- Citrate <=> H2O + cis-Aconitate in the cytosol. citrate hydro-lyase (cis-aconitate-forming) (EC 4.2.1.3), encoded by APHY01000005_1_10. KEGG R01325; MetaNetX MNXR95386.
- D-threo-Isocitric acid <=> H2O + cis-Aconitate in the cytosol. isocitrate hydro-lyase (cis-aconitate-forming) (EC 4.2.1.3), encoded by APHY01000005_1_10.
- D-erythro-Isocitric acid <=> H2O + cis-Aconitate in the cytosol. isocitrate hydro-lyase (cis-aconitate-forming) (EC 4.2.1.3), encoded by APHY01000005_1_10.
- H+ + ATP + CoA + Itaconate <=> ADP + Phosphate + Itaconyl-CoA in the cytosol. Itaconate:CoA ligase (ADP-forming) (EC 6.2.1.5), no gene assigned. KEGG R02404; MetaNetX MNXR100884.
- CO2 + H+ + Acetyl-CoA + 2 Reducedferredoxin <=> Pyruvate + CoA + 2 Oxidizedferredoxin in the cytosol. pyruvate ferredoxin oxidoreductase (EC 1.2.7.1), encoded by APHY01000020_1_7 or APHY01000035_1_35 or APHY01000073_1_2.
- ATP + 2-Oxoglutarate + H2CO3 => H+ + ADP + Phosphate + Oxalosuccinate in the cytosol. rxn11735 (EC 6.4.1.7), encoded by APHY01000027_1_32. KEGG R08201; MetaNetX MNXR111772.
- Citrate <=> D-threo-Isocitric acid in the cytosol. citrate hydroxymutase (EC 4.2.1.3), encoded by APHY01000005_1_10.
- Citrate <=> D-erythro-Isocitric acid in the cytosol. citrate hydroxymutase (EC 4.2.1.3), encoded by APHY01000005_1_10.